Other Amino Acid Metabolism in Saccharomyces cerevisiae S288C
Subsystem of iMM904 (cselig/COBRApy_tools), a genome-scale metabolic model of Saccharomyces cerevisiae S288C. It holds 13 reactions and 19 genes.

reaction | equation | compartment | EC | gene rule | PMID
Aminobutyraldehyde dehydrogenase mitochondrial | 4 Aminobutanal + H2O + NAD+ → 4 Aminobutanoate + 2 H + Nicotinamide adenine dinucleotide reduced | mitochondria | 1.2.1.19 | ALD4 or ALD5 | -
N acetylputrescine oxygen oxireductase deaminating | N Acetylputrescine + H2O + O2 → Hydrogen peroxide + N4 Acetylaminobutanal + Ammonium | cytosol | 1.4.3.4 | - | -
N4 AcetylaminobutanalNAD oxidoreductase | H2O + N4 Acetylaminobutanal + NAD+ → 4 Acetamidobutanoate + 2 H + Nicotinamide adenine dinucleotide reduced | cytosol | 1.2.1.3 | - | -
4 acetamidobutyrate deacetylase | 4 Acetamidobutanoate + H2O → 4 Aminobutanoate + Acetate | cytosol | 3.5.1.63 | - | -
glycylpeptide N tetradecanoyltransferase | Glycylpeptide + Tetradecanoyl CoA n C140CoA → CoA + N Tetradecanoylglycylpeptide | cytosol | 2.3.1.97 | NMT1 | -
nitrilase | alpha Aminopropiononitrile + 2 H2O → L Alanine + Ammonium | cytosol | 3.5.5.1 | NIT1 or NIT2 or NIT3 | -
g glutamyltransferase | L Alanine + Reduced glutathione → Cys Gly + 5 L Glutamyl L alanine | cytosol | 2.3.2.2 | ECM38 | -
nitrilase | gamma Amino gamma cyanobutanoate + 2 H2O → L Glutamate + Ammonium | cytosol | 3.5.5.1 | NIT1 or NIT3 or NIT2 | -
gamma glutamylcysteine synthetase | ATP + L Cysteine + L Glutamate → ADP + gamma L Glutamyl L cysteine + H + Phosphate | cytosol | 6.3.2.2 | GSH1 | -
glutathione synthetase | ATP + gamma L Glutamyl L cysteine + Glycine → ADP + Reduced glutathione + H + Phosphate | cytosol | 6.3.2.3 | GSH2 | -
glutathione peridoxase | 2 Reduced glutathione + Hydrogen peroxide ⇌ Oxidized glutathione + 2 H2O | cytosol | 1.11.1.9 | GRX2 or GRX1 or GPX2 or HYR1 or GPX1 | -
glutathione oxidoreductase | Oxidized glutathione + H + Nicotinamide adenine dinucleotide phosphate reduced → 2 Reduced glutathione + NADP+ | cytosol | 1.8.1.7 | (GLR1 and GRX2) or (GLR1 and GRX1) or (GLR1 and GRX3) or (GLR1 and GRX4) | -
Peptide alpha N acetyltransferase | Acetyl CoA + peptide → Nalpha Acetylpeptide + CoA + H | cytosol | 2.3.1.88 | NAT1 or NAT2 | -